Pantothenate and CoA biosynthesis in Saccharophagus degradans (strain 2-40 / ATCC 43961 / DSM 17024)
Subsystem of Path2Models BMID000000141831, a genome-scale metabolic model of Saccharophagus degradans (strain 2-40 / ATCC 43961 / DSM 17024). It holds 20 reactions and 32 genes.
The model assigns no subsystems; reactions are grouped by the KEGG pathway of their KEGG reaction, so a group may be only a fragment of its pathway. Arrows are two-way because the pipeline did not curate directions.

1. pyruvate:pyruvate acetaldehydetransferase (decarboxylating), EC 2.2.1.6, 4.1.3.18
   H(+) + 2 pyruvate ⇌ CO(2) + 2-acetyllactate  (intracellular)
   Genes: ilvN or SDE_RS13340 or MetaCyc_GI2M_2548_MONOMER or MetaCyc_GI2M_2588_MONOMER or MetaCyc_GI2M_2589_MONOMER
   KEGG R00006, R00226

2. 2,3-Dihydroxy-3-methylbutanoate:NADP+ oxidoreductase (isomerizing), EC 1.1.1.86
   H(+) + 2-acetyllactate + NADPH ⇌ NADP(+) + 2,3-dihydroxy-3-methylbutanoate  (intracellular)
   Genes: ilvC or MetaCyc_GI2M_2544_MONOMER or MetaCyc_GI2M_2584_MONOMER
   KEGG R03051, R04439

3. 2,3-Dihydroxy-3-methylbutanoate hydro-lyase, EC 4.2.1.9
   2,3-dihydroxy-3-methylbutanoate ⇌ H2O + 3-methyl-2-oxobutanoate  (intracellular)
   Genes: ilvD or MetaCyc_GI2M_362_MONOMER
   KEGG R01209, R04441

4. L-Valine:2-oxoglutarate aminotransferase, EC 2.6.1.42, 2.6.1.6
   3-methyl-2-oxobutanoate + L-glutamate ⇌ L-valine zwitterion + 2-oxoglutarate  (intracellular)
   Genes: SDE_RS02045 or ilvE or SDE_RS04750 or SDE_RS06105 or MetaCyc_GI2M_392_MONOMER or MetaCyc_GI2M_3105_MONOMER
   KEGG R01214

5. 5,10-Methylenetetrahydrofolate:3-methyl-2-oxobutanoate hydroxymethyltransferase, EC 2.1.2.11
   (6R)-5,10-methylenetetrahydrofolate + H2O + 3-methyl-2-oxobutanoate ⇌ (6S)-5,6,7,8-tetrahydrofolate + 2-dehydropantoate  (intracellular)
   Genes: panB or MetaCyc_GI2M_3396_MONOMER or MetaCyc_GI2M_3429_MONOMER
   KEGG R01226

6. (R)-Pantoate:NADP+ 2-oxidoreductase, EC 1.1.1.169
   H(+) + NADPH + 2-dehydropantoate ⇌ NADP(+) + (R)-pantoate  (intracellular)
   KEGG R02472

7. (R)-Pantoate:beta-alanine ligase (AMP-forming), EC 6.3.2.1
   H(+) + diphosphate(3-) + AMP + (R)-pantothenate ⇌ beta-alanine zwitterion + ATP + (R)-pantoate  (intracellular)
   Genes: panC or MetaCyc_GI2M_1073_MONOMER
   KEGG R02473

8. L-aspartate 1-carboxy-lyase (beta-alanine-forming), EC 4.1.1.11, 4.1.1.15
   H(+) + L-aspartate(1-) ⇌ CO(2) + beta-alanine zwitterion  (intracellular)
   Genes: panD or MetaCyc_GI2M_1074_MONOMER
   KEGG R00489

9. Pantothenate amidohydrolase, EC 3.5.1.22
   H2O + (R)-pantothenate ⇌ beta-alanine zwitterion + (R)-pantoate  (intracellular)
   Genes: panC
   KEGG R02474

10. N-[(R)-4'-Phosphopantothenoyl]-L-cysteine carboxy-lyase, EC 4.1.1.36
   H(+) + N-[(R)-4-phosphonatopantothenoyl]-L-cysteinate ⇌ CO(2) + D-pantetheine 4'-phosphate  (intracellular)
   Genes: coaBC or MetaCyc_GI2M_3727_MONOMER
   KEGG R03269

11. ATP:pantothenate 4'-phosphotransferase, EC 2.7.1.33, 2.7.1.34
   H(+) + D-pantetheine 4'-phosphate + ADP ⇌ pantetheine + ATP  (intracellular)
   Genes: SDE_RS04815
   KEGG R02971

12. ATP:pantetheine-4'-phosphate adenylyltransferase, EC 2.7.7.3
   H(+) + ATP + D-pantetheine 4'-phosphate ⇌ diphosphate(3-) + 3'-dephospho-CoA(2-)  (intracellular)
   Genes: coaD or MetaCyc_GI2M_3649_MONOMER
   KEGG R03035

13. ATP:dephospho-CoA 3'-phosphotransferase, EC 2.7.1.24
   H(+) + CoA + ADP ⇌ ATP + 3'-dephospho-CoA(2-)  (intracellular)
   Genes: coaE or MetaCyc_GI2M_866_MONOMER
   KEGG R00130

14. Dephospho-CoA nucleotidohydrolase, EC 3.6.1.9
   H2O + 3'-dephospho-CoA(2-) ⇌ 2 H(+) + AMP + D-pantetheine 4'-phosphate  (intracellular)
   Genes: coaD
   KEGG R03036

15. [Acyl-carrier-protein] 4'-pantetheine-phosphohydrolase, EC 3.1.4.14
   H2O + holo-[acyl-carrier protein] ⇌ apo-[acyl-carrier protein] + D-pantetheine 4'-phosphate  (intracellular)
   Genes: MetaCyc_GI2M_3794_MONOMER
   KEGG R01623

16. CoA:apo-[acyl-carrier-protein] pantetheinephosphotransferase, EC 2.7.8.-, 2.7.8.7
   CoA + apo-[acyl-carrier protein] ⇌ adenosine 3',5'-bisphosphate + holo-[acyl-carrier protein]  (intracellular)
   KEGG R01625

17. (R)-4'-Phosphopantothenate:L-cysteine ligase, EC 6.3.2.5
   H(+) + diphosphate(3-) + AMP + N-[(R)-4-phosphonatopantothenoyl]-L-cysteinate ⇌ ATP + (R)-4'-phosphopantothenate + L-cysteine zwitterion  (intracellular)
   Genes: coaBC
   KEGG R04230

18. (R)-4'-Phosphopantothenate:L-cysteine ligase, EC 6.3.2.5
   (R)-4'-phosphopantothenate + L-cysteine zwitterion + CTP(3-) ⇌ H(+) + diphosphate(3-) + CMP + N-[(R)-4-phosphonatopantothenoyl]-L-cysteinate  (intracellular)
   Genes: coaBC or MetaCyc_GI2M_3727_MONOMER
   KEGG R04231

19. ATP:pantothenate 4'-phosphotransferase, EC 2.7.1.33
   H(+) + N-[(R)-4-phosphonatopantothenoyl]-L-cysteinate + ADP ⇌ ATP + N-[(R)-pantothenoyl]-L-cysteinate  (intracellular)
   Genes: SDE_RS04815
   KEGG R04391

20. ATP:pantothenate 4'-phosphotransferase, EC 2.7.1.33
   H(+) + (R)-4'-phosphopantothenate + ADP ⇌ ATP + (R)-pantothenate  (intracellular)
   Genes: SDE_RS04815 or MetaCyc_GI2M_922_MONOMER
   KEGG R03018

Genes: SDE_RS02045, ilvE, SDE_RS04750, SDE_RS06105, MetaCyc_GI2M_392_MONOMER, MetaCyc_GI2M_3105_MONOMER, ilvD, MetaCyc_GI2M_362_MONOMER, ilvN, SDE_RS13340, MetaCyc_GI2M_2548_MONOMER, MetaCyc_GI2M_2588_MONOMER, MetaCyc_GI2M_2589_MONOMER, panC, MetaCyc_GI2M_1073_MONOMER, panD, MetaCyc_GI2M_1074_MONOMER, coaE, MetaCyc_GI2M_866_MONOMER, SDE_RS04815, coaBC, MetaCyc_GI2M_3727_MONOMER, MetaCyc_GI2M_922_MONOMER, panB, MetaCyc_GI2M_3396_MONOMER, MetaCyc_GI2M_3429_MONOMER, ilvC, MetaCyc_GI2M_2544_MONOMER, MetaCyc_GI2M_2584_MONOMER, coaD, MetaCyc_GI2M_3649_MONOMER, MetaCyc_GI2M_3794_MONOMER